AGORA2 Enterococcus faecalis B2207: Purine synthesis
Organism: Enterococcus faecalis B2207
11 reactions and 12 genes.

- N6-(1,2-Dicarboxyethyl)-AMP ⇌ AMP + Fumarate in the cytosol. adenylsuccinate lyase (EC 4.3.2.2), encoded by S9Q_RS12920.
- (S)-2-[5-Amino-1-(5-phospho-D-ribosyl)imidazole-4-carboxamido]succinate ⇌ 5-Amino-1-(5-Phospho-D-ribosyl)imidazole-4-carboxamide + Fumarate in the cytosol. adenylosuccinate lyase (EC 4.3.2.2), encoded by S9Q_RS12920.
- 10-Formyltetrahydrofolate + 5-Amino-1-(5-Phospho-D-ribosyl)imidazole-4-carboxamide ⇌ 5-Formamido-1-(5-phospho-D-ribosyl)imidazole-4-carboxamide + 5,6,7,8-Tetrahydrofolate in the cytosol. Phosphoribosylaminoimidazolecarboxamide Formyltransferase (EC 2.1.2.3), encoded by 1157354.3.1595_12.peg.
- Water + IMP ⇌ 5-Formamido-1-(5-phospho-D-ribosyl)imidazole-4-carboxamide in the cytosol. IMP Cyclohydrolase (EC 2.1.2.3, 3.5.4.10), encoded by 1157354.3.1595_12.peg.
- L-glutamine + Water + 5-Phospho-alpha-D-ribose 1-diphosphate → L-glutamate + Diphosphate + 5-Phospho-beta-D-ribosylamine in the cytosol. Glutamine Phosphoribosyldiphosphate Amidotransferase (EC 2.4.2.14), encoded by 1157354.3.1598.peg.
- ATP + Glycine + 5-Phospho-beta-D-ribosylamine → ADP + N1-(5-Phospho-D-ribosyl)glycinamide + proton + hydrogenphosphate in the cytosol. phosphoribosylglycinamide synthetase (EC 6.3.4.13), encoded by 1157354.3.1594.peg.
- 10-Formyltetrahydrofolate + N1-(5-Phospho-D-ribosyl)glycinamide → N2-Formyl-N1-(5-phospho-D-ribosyl)glycinamide + proton + 5,6,7,8-Tetrahydrofolate in the cytosol. phosphoribosylglycinamide formyltransferase, irreversible (EC 2.1.2.2), encoded by 1157354.3.1596_3.peg.
- ATP + N2-Formyl-N1-(5-phospho-D-ribosyl)glycinamide + L-glutamine + Water → ADP + 2-(Formamido)-N1-(5-phospho-D-ribosyl)acetamidine + L-glutamate + proton + hydrogenphosphate in the cytosol. Phosphoribosylformylglycinamidine Synthase (EC 6.3.5.3), encoded by 1157354.3.1599_5.peg or 1157354.3.1600_6.peg or 1157354.3.1601_7.peg.
- ATP + 2-(Formamido)-N1-(5-phospho-D-ribosyl)acetamidine → ADP + 5-amino-1-(5-phospho-D-ribosyl)imidazole + 2 proton + hydrogenphosphate in the cytosol. phosphoribosylaminoimidazole synthase (EC 6.3.3.1), encoded by 1157354.3.1597_8.peg.
- 5-amino-1-(5-phospho-D-ribosyl)imidazole + ATP + Bicarbonate → 5-amino-1-(5-phospho-D-ribosyl)imidazole-4-carboxylate + ADP + proton + hydrogenphosphate in the cytosol. Phosphoribosylaminoimidazole carboxylase (EC 4.1.1.21), encoded by 1157354.3.1603_9.peg or 1157354.3.1912_9.peg.
- 5-amino-1-(5-phospho-D-ribosyl)imidazole-4-carboxylate + L-aspartate + ATP → (S)-2-[5-Amino-1-(5-phospho-D-ribosyl)imidazole-4-carboxamido]succinate + ADP + proton + hydrogenphosphate in the cytosol. phosphoribosylaminoimidazolesuccinocarboxamide synthase (EC 6.3.2.6), encoded by 1157354.3.1602_10.peg.

Genes: S9Q_RS12920, 1157354.3.1595_12.peg, 1157354.3.1603_9.peg, 1157354.3.1912_9.peg, 1157354.3.1596_3.peg, 1157354.3.1598.peg, 1157354.3.1594.peg, 1157354.3.1597_8.peg, 1157354.3.1602_10.peg, 1157354.3.1599_5.peg, 1157354.3.1600_6.peg, 1157354.3.1601_7.peg